D-Glutamine and D-glutamate metabolism in Lautropia mirabilis
Subsystem of 47671.4 (emmamglass/ProbioticsAndWomensHealth), a genome-scale metabolic model of Lautropia mirabilis. It holds 3 reactions and 5 genes.
The model file names no subsystems; reactions are grouped by the subsystem or pathway that their identifiers have in BiGG, VMH, KEGG or MetaCyc, so a group may be only a fragment of its pathway.
Identifiers like hht:F506_08165 are KEGG genes, often of other species, which seem to stand in for this genome's matching genes.

1. D-Glutamine amidohydrolase (rxn01153_c), EC 3.5.1.2, 3.5.1.35, 3.5.1.38
   D-Glutamine + H2O → NH3 + D-Glutamate  (cytosol)
   Genes: hht:F506_08165 or con:TQ29_09110

2. UDP-N-acetylmuramoyl-L-alanine:D-glutamate ligase(ADP-forming) (rxn02008_c), EC 6.3.2.9
   UDP-N-acetylmuramoyl-L-alanine + ATP + D-Glutamate → UDP-N-acetylmuramoyl-L-alanyl-D-glutamate + ADP + Phosphate + H+  (cytosol)
   Genes: lmir:NCTC12852_00830

3. UDP-N-acetylmuramate:L-alanine ligase (ADP-forming) (rxn02286_c), EC 6.3.2.8
   ATP + L-Alanine + UDP-MurNAc → ADP + Phosphate + H+ + UDP-N-acetylmuramoyl-L-alanine  (cytosol)
   Genes: sti:Sthe_1991 or lmir:NCTC12852_00833

Genes: hht:F506_08165, con:TQ29_09110, lmir:NCTC12852_00830, sti:Sthe_1991, lmir:NCTC12852_00833